One subsystem of Path2Models BMID000000141617, a genome-scale metabolic model of Lactobacillus rhamnosus (strain Lc 705): 1 reaction and 1 gene.
The model assigns no subsystems; reactions are grouped by the KEGG pathway of their KEGG reaction, so a group may be only a fragment of its pathway. Arrows are two-way because the pipeline did not curate directions.

reaction | equation | compartment | EC | gene rule | PMID
GDPmannose:dolichyl-phosphate O-beta-D-mannosyltransferase | H(+) + GDP-alpha-D-mannose + Dolichyl phosphate <-> Dolichyl phosphate D-mannose + GDP(2-) | intracellular | 2.4.1.83 | LC705_00667 | -

Subsystem: N-Glycan biosynthesis